biotin biosynthesis from 8-amino-7-oxononanoate III in an organism or community that the file does not name
Subsystem of 1_base (AuReMe/MeneVal), a genome-scale metabolic model of an organism or community that the file does not name. It holds 3 reactions and 3 genes.

1. Putative dethiobiotin synthetase
   (7R,8S)-8-amino-7-(carboxyamino)nonanoate + ATP -> dethiobiotin + phosphate + ADP + H+  (cytosol)
   Genes: (c1984) or (c0858)

2. Biotin synthase
   S-adenosyl-L-methionine + a sulfurated + dethiobiotin + 2 a reduced [2Fe-2S] ferredoxin + H+ -> an unsulfurated + 4,5-secobiotin + 5'-deoxyadenosine + L-methionine + 2 an oxidized [2Fe-2S] ferredoxin  (cytosol)
   Genes: c0855

3. Biotin synthase
   S-adenosyl-L-methionine + 4,5-secobiotin -> biotin + 5'-deoxyadenosine + L-methionine + H+  (cytosol)
   Genes: c0855

Genes: c0855, c1984, c0858